# De Novo Triacylglycerol Biosynthesis TG(18:1(11Z)/20:3(5Z,8Z,11Z)/22:6(4Z,7Z,10Z,13Z,16Z,19Z)) (SMP0066279, PW067289)

Organism: Mus musculus
Category: Metabolic

## Description
A triglyceride (TG, triacylglycerol, TAG, or triacylglyceride) is an ester derived from glycerol and three fatty acids. Triglycerides are the main constituents of body fat in humans and other animals, as well as vegetable fat. They are also present in the blood to enable the bidirectional transference of adipose fat and blood glucose from the liver, and are a major component of human skin oils (Wikipedia). De novo biosynthesis of triglycerides is also known as the phosphatidic acid pathway, and it is mainly associated with the liver and adipose tissue. All membrane-localized enzymes are coloured dark green in the image. First, dihydroxyacetone phosphate (or glycerone phosphate) from glycolysis is used by the cytosolic enzyme glycerol-3-phosphate dehydrogenase [NAD(+)] to synthesize sn-glycerol 3-phosphate. Second, the mitochondrial outer membrane enzyme glycerol-3-phosphate acyltransferase esterifies an acyl-group to the sn-1 position of sn-glycerol 3-phosphate to form 1-acyl-sn-glycerol 3-phosphate (lysophosphatidic acid or LPA). The next three steps are localized to the endoplasmic reticulum membrane. The enzyme 1-acyl-sn-glycerol-3-phosphate acyltransferase converts LPA into phosphatidic acid (1,2-diacyl-sn-glycerol 3-phosphate) by esterifying an acyl-group to the sn-2 position of the glycerol backbone. Next, magnesium-dependent phosphatidate phosphatase catalyzes the conversion of phosphatidic acid into diacylglycerol. Last, the enzyme diacylglycerol O-acyltransferase synthesizes triacylglycerol from diacylglycerol and a fatty acyl-CoA.

## Reactions and transport
1. NADH + Dihydroxyacetone phosphate + Hydrogen Ion => NAD + Glycerol 3-phosphate; enzyme: Glycerol-3-phosphate dehydrogenase [NAD(+)], cytoplasmic (Gpd1)
2. Glycerol 3-phosphate + cis-Vaccenoyl-CoA => Coenzyme A + LPA(18:1(11Z)/0:0); enzyme: Glycerol-3-phosphate acyltransferase 1, mitochondrial (Gpam)
3. Transport: LPA(18:1(11Z)/0:0) [Mitochondrial Outer Membrane] => LPA(18:1(11Z)/0:0) [Endoplasmic Reticulum Membrane]
4. Meadoyl-CoA + LPA(18:1(11Z)/0:0) => Coenzyme A + PA(18:1(11Z)/20:3(5Z,8Z,11Z)); enzyme: 1-acyl-sn-glycerol-3-phosphate acyltransferase beta (Agpat2)
5. Water + PA(18:1(11Z)/20:3(5Z,8Z,11Z)) => DG(18:1(11Z)/20:3(5Z,8Z,11Z)/0:0) + Phosphate; enzyme: Phosphatidate phosphatase LPIN1 (Lpin1)
6. Docosahexaenoyl-CoA + DG(18:1(11Z)/20:3(5Z,8Z,11Z)/0:0) => Coenzyme A + TG(18:1(11Z)/20:3(5Z,8Z,11Z)/22:6(4Z,7Z,10Z,13Z,16Z,19Z)); enzyme: Diacylglycerol O-acyltransferase 1 (Dgat1)

## Linked pathways
Glycolysis via Dihydroxyacetone phosphate

## Proteins
Diacylglycerol O-acyltransferase 1 (Dgat1, Q9Z2A7); Glycerol-3-phosphate acyltransferase 1, mitochondrial (Gpam, Q61586); Phosphatidate phosphatase LPIN1 (Lpin1, Q91ZP3); 1-acyl-sn-glycerol-3-phosphate acyltransferase beta (Agpat2, Q8K3K7); Glycerol-3-phosphate dehydrogenase [NAD(+)], cytoplasmic (Gpd1, P13707)

## Metabolites
Coenzyme A; DG(18:1(11Z)/20:3(5Z,8Z,11Z)/0:0); Dihydroxyacetone phosphate; Docosahexaenoyl-CoA; Glycerol 3-phosphate; Hydrogen Ion; LPA(18:1(11Z)/0:0); Meadoyl-CoA; NAD; NADH; PA(18:1(11Z)/20:3(5Z,8Z,11Z)); Phosphate; TG(18:1(11Z)/20:3(5Z,8Z,11Z)/22:6(4Z,7Z,10Z,13Z,16Z,19Z)); Water; cis-Vaccenoyl-CoA